Skeletal Muscle ['T3(81374)'] (ACabbia/tissueModels-distance): Nucleotide interconversion
Organism: an organism or community that the file does not name
5 reactions and 8 genes.
The model file names no subsystems; reactions are grouped by the subsystem or pathway that their identifiers have in BiGG, VMH, KEGG or MetaCyc, so a group may be only a fragment of its pathway.

- dATP(4-) + water + thioredoxin disulfide -> ATP(4-) + thioredoxin in the cytoplasm. 2-Deoxyadenosine 5-diphosphate:oxidized-thioredoxin 2-oxidoreductase Purine metabolism EC:1.17.4.1, encoded by HGNC:10451 and HGNC:10452 and HGNC:17296.
- ATP(4-) + dAMP(2-) <-> ADP(3-) + dADP(3-) in the cytoplasm. ATP:AMP phosphotransferase Purine metabolism EC:2.7.4.11, encoded by HGNC:20091 or HGNC:361 or HGNC:362 or HGNC:363 or HGNC:365.
- ATP(4-) + 2'-deoxyguanosine -> ADP(3-) + dGMP(2-) + proton in the cytoplasm. ATP:deoxyguanosine 5-phosphotransferase Purine metabolism EC:2.7.1.113, no gene assigned.
- dCTP + water + thioredoxin disulfide <-> CTP(4-) + thioredoxin in the cytoplasm. 2-Deoxyadenosine 5-diphosphate:oxidized-thioredoxin 2-oxidoreductase Purine metabolism EC:1.17.4.1, encoded by HGNC:10451 and HGNC:10452 and HGNC:17296.
- guanosine + water + proton <-> ammonium + xanthosine in the cytoplasm. Guanosine aminohydrolase EC:3.5.4.15, no gene assigned.

Genes: HGNC:20091, HGNC:361, HGNC:362, HGNC:363, HGNC:365, HGNC:10451, HGNC:10452, HGNC:17296